Pathway: Phenylalanine metabolism - Bdellovibrio sp. NC01
KEGG pathway bdc00360
Organism: Bdellovibrio sp. NC01 (Prokaryotes > Bacteria > Bdellovibrionota > Bdellovibrio)
Genes are placed on KEGG's reference pathway by orthology. The organism may not use every step.
Class: Metabolism > Amino acid metabolism

Reactions:
- (3S)-3-Hydroxyadipyl-CoA => 3-Oxoadipyl-CoA. (3S)-3-Hydroxyadipyl-CoA + NAD+ <=> 3-Oxoadipyl-CoA + NADH + H+ (R06941, EC 1.1.1.157). Catalysed by 3-hydroxybutyryl-CoA dehydrogenase: DOE51_08790.
- Phenylpyruvate <=> L-Phenylalanine. L-Phenylalanine + 2-Oxoglutarate <=> Phenylpyruvate + L-Glutamate (R00694, EC 2.6.1.1, 2.6.1.9). Catalysed by aspartate aminotransferase: DOE51_03080; histidinol-phosphate aminotransferase: DOE51_05025.
- L-Phenylalanine => 2-Phenylacetamide. L-Phenylalanine + Oxygen <=> 2-Phenylacetamide + CO2 (R00698, EC 1.11.1.21). Catalysed by catalase-peroxidase: katG (DOE51_17945).
- Phenethylamine <=> Phenylacetaldehyde. Phenethylamine + Oxygen + H2O <=> Phenylacetaldehyde + Ammonia + Hydrogen peroxide (R02613, EC 1.4.3.4). Catalysed by monoamine oxidase: DOE51_12610.
- L-Phenylalanine => L-Tyrosine. Tetrahydrobiopterin + L-Phenylalanine + Oxygen <=> Dihydrobiopterin + L-Tyrosine + H2O (R01795, EC 1.14.16.1). Catalysed by phenylalanine-4-hydroxylase: DOE51_17280.
